# Purine metabolism - Lacticaseibacillus rhamnosus Lc 705
KEGG pathway lrl00230
Organism: Lacticaseibacillus rhamnosus Lc 705 (Prokaryotes > Bacteria > Bacilli > Lacticaseibacillus)
Projected from a reference pathway through KEGG orthologs, so not all of it need apply to this organism.
Class: Metabolism > Nucleotide metabolism

De novo purine biosynthesis, PRPP + glutamine => IMP (module M00048, complete in this genome)
1) 5-Phospho-alpha-D-ribose 1-diphosphate + L-Glutamine => 5-Phosphoribosylamine. 5-Phosphoribosylamine + Diphosphate + L-Glutamate <=> L-Glutamine + 5-Phospho-alpha-D-ribose 1-diphosphate + H2O (R01072, EC 2.4.2.14). Catalysed by amidophosphoribosyltransferase: purF (LC705_01790).
2) 5-Phosphoribosylamine => 5'-Phosphoribosylglycinamide. ATP + 5-Phosphoribosylamine + Glycine <=> ADP + Orthophosphate + 5'-Phosphoribosylglycinamide (R04144, EC 6.3.4.13). Catalysed by phosphoribosylamine---glycine ligase: purD (LC705_01785).
3) 5'-Phosphoribosylglycinamide => 5'-Phosphoribosyl-N-formylglycinamide. 10-Formyltetrahydrofolate + 5'-Phosphoribosylglycinamide <=> Tetrahydrofolate + 5'-Phosphoribosyl-N-formylglycinamide (R04325, EC 2.1.2.2). Catalysed by phosphoribosylglycinamide formyltransferase 1: purN (LC705_01787).
4) 5'-Phosphoribosyl-N-formylglycinamide => 2-(Formamido)-N1-(5'-phosphoribosyl)acetamidine. ATP + 5'-Phosphoribosyl-N-formylglycinamide + L-Glutamine + H2O <=> ADP + Orthophosphate + 2-(Formamido)-N1-(5'-phosphoribosyl)acetamidine + L-Glutamate (R04463, EC 6.3.5.3). Catalysed by phosphoribosylformylglycinamidine synthase subunit PurS: purS (LC705_01793); phosphoribosylformylglycinamidine synthase subunit PurQ / glutaminase: purQ (LC705_01792); phosphoribosylformylglycinamidine synthase subunit PurL: purL (LC705_01791).
5) 2-(Formamido)-N1-(5'-phosphoribosyl)acetamidine => Aminoimidazole ribotide. ATP + 2-(Formamido)-N1-(5'-phosphoribosyl)acetamidine <=> ADP + Orthophosphate + Aminoimidazole ribotide (R04208, EC 6.3.3.1). Catalysed by phosphoribosylformylglycinamidine cyclo-ligase: purM (LC705_01788).
6) Aminoimidazole ribotide => 5-Carboxyamino-1-(5-phospho-D-ribosyl)imidazole. ATP + Aminoimidazole ribotide + HCO3- <=> ADP + Orthophosphate + 5-Carboxyamino-1-(5-phospho-D-ribosyl)imidazole (R07404, EC 6.3.4.18). Catalysed by 5-(carboxyamino)imidazole ribonucleotide synthase: purK (LC705_01155), purK (LC705_01795).
7) 5-Carboxyamino-1-(5-phospho-D-ribosyl)imidazole <=> 1-(5-Phospho-D-ribosyl)-5-amino-4-imidazolecarboxylate (R07405, EC 5.4.99.18). Catalysed by 5-(carboxyamino)imidazole ribonucleotide mutase: purE (LC705_01796).
8) 1-(5-Phospho-D-ribosyl)-5-amino-4-imidazolecarboxylate <=> 1-(5'-Phosphoribosyl)-5-amino-4-(N-succinocarboxamide)-imidazole. ATP + 1-(5-Phospho-D-ribosyl)-5-amino-4-imidazolecarboxylate + L-Aspartate <=> ADP + Orthophosphate + 1-(5'-Phosphoribosyl)-5-amino-4-(N-succinocarboxamide)-imidazole (R04591, EC 6.3.2.6). Catalysed by phosphoribosylaminoimidazole-succinocarboxamide synthase: purC (LC705_01794).
9) 1-(5'-Phosphoribosyl)-5-amino-4-(N-succinocarboxamide)-imidazole <=> 1-(5'-Phosphoribosyl)-5-amino-4-imidazolecarboxamide. 1-(5'-Phosphoribosyl)-5-amino-4-(N-succinocarboxamide)-imidazole <=> Fumarate + 1-(5'-Phosphoribosyl)-5-amino-4-imidazolecarboxamide (R04559, EC 4.3.2.2). Catalysed by adenylosuccinate lyase: purB (LC705_01156).
10) 1-(5'-Phosphoribosyl)-5-amino-4-imidazolecarboxamide => 1-(5'-Phosphoribosyl)-5-formamido-4-imidazolecarboxamide. 10-Formyltetrahydrofolate + 1-(5'-Phosphoribosyl)-5-amino-4-imidazolecarboxamide <=> Tetrahydrofolate + 1-(5'-Phosphoribosyl)-5-formamido-4-imidazolecarboxamide (R04560, EC 2.1.2.3). Catalysed by phosphoribosylaminoimidazolecarboxamide formyltransferase / IMP cyclohydrolase: purH (LC705_01786).
11) 1-(5'-Phosphoribosyl)-5-formamido-4-imidazolecarboxamide <=> IMP. IMP + H2O <=> 1-(5'-Phosphoribosyl)-5-formamido-4-imidazolecarboxamide (R01127, EC 3.5.4.10). Catalysed by phosphoribosylaminoimidazolecarboxamide formyltransferase / IMP cyclohydrolase: purH.

Guanine ribonucleotide biosynthesis, IMP => GDP,GTP (module M00050, complete in this genome)
1) IMP => Xanthosine 5'-phosphate. IMP + NAD+ + H2O <=> Xanthosine 5'-phosphate + NADH + H+ (R01130, EC 1.1.1.205). Catalysed by IMP dehydrogenase: guaB (LC705_00240).
2) Xanthosine 5'-phosphate => GMP. ATP + Xanthosine 5'-phosphate + Ammonia <=> AMP + Diphosphate + GMP (R01230, EC 6.3.5.2). Catalysed by GMP synthase (glutamine-hydrolysing): guaA (LC705_01959). Alternatively: ATP + Xanthosine 5'-phosphate + L-Glutamine + H2O <=> AMP + Diphosphate + GMP + L-Glutamate (R01231, EC 6.3.5.2). Catalysed by GMP synthase (glutamine-hydrolysing): guaA.
3) GMP <=> GDP. ATP + GMP <=> ADP + GDP (R00332, EC 2.7.4.8). Catalysed by guanylate kinase: gmk (LC705_01655), gmk (LC705_02012).
4) GDP <=> GTP. ATP + GDP <=> ADP + GTP (R00330, EC 2.7.4.6). Catalysed by nucleoside-diphosphate kinase: ndk (LC705_00726).

Adenine ribonucleotide biosynthesis, IMP => ADP,ATP (module M00049, complete in this genome)
1) IMP => N6-(1,2-Dicarboxyethyl)-AMP. GTP + IMP + L-Aspartate <=> GDP + Orthophosphate + N6-(1,2-Dicarboxyethyl)-AMP (R01135, EC 6.3.4.4). Catalysed by adenylosuccinate synthase: purA (LC705_00130).
2) N6-(1,2-Dicarboxyethyl)-AMP => AMP. N6-(1,2-Dicarboxyethyl)-AMP <=> Fumarate + AMP (R01083, EC 4.3.2.2). Catalysed by adenylosuccinate lyase: purB.
3) AMP <=> ADP. ATP + AMP <=> 2 ADP (R00127, EC 2.7.4.3). Catalysed by adenylate kinase: adk (LC705_02468).
4) ADP <=> ATP. ATP + NDP <=> ADP + Nucleoside triphosphate (R00331, EC 2.7.4.6). Catalysed by nucleoside-diphosphate kinase: ndk.

Deoxyribonucleotide biosynthesis, ADP/GDP/CDP/UDP => dATP/dGTP/dCTP/dUTP (module M00053, complete in this genome)
1) ADP => dADP. dADP + Thioredoxin disulfide + H2O <=> Thioredoxin + ADP (R02017, EC 1.17.4.1). Catalysed by ribonucleoside-diphosphate reductase alpha chain: nrdE (LC705_01491); ribonucleoside-diphosphate reductase beta chain: nrdF (LC705_01492).
2) dADP <=> dATP. ATP + dADP <=> ADP + dATP (R01137, EC 2.7.4.6). Catalysed by nucleoside-diphosphate kinase: ndk.
3) New starting compound: GDP => dGDP. dGDP + Thioredoxin disulfide + H2O <=> GDP + Thioredoxin (R02019, EC 1.17.4.1). Catalysed by ribonucleoside-diphosphate reductase alpha chain: nrdE; ribonucleoside-diphosphate reductase beta chain: nrdF.
4) dGDP <=> dGTP. ATP + dGDP <=> ADP + dGTP (R01857, EC 2.7.4.6). Catalysed by nucleoside-diphosphate kinase: ndk.
5) New starting compound: CDP => dCDP. dCDP + Thioredoxin disulfide + H2O <=> Thioredoxin + CDP (R02024, EC 1.17.4.1). Catalysed by ribonucleoside-diphosphate reductase alpha chain: nrdE; ribonucleoside-diphosphate reductase beta chain: nrdF.
6) dCDP => dCTP. ATP + dCDP <=> ADP + dCTP (R02326, EC 2.7.4.6). Catalysed by nucleoside-diphosphate kinase: ndk.
7) New starting compound: UDP => dUDP. dUDP + Thioredoxin disulfide + H2O <=> Thioredoxin + UDP (R02018, EC 1.17.4.1). Catalysed by ribonucleoside-diphosphate reductase alpha chain: nrdE; ribonucleoside-diphosphate reductase beta chain: nrdF.
8) dUDP => dUTP. ATP + dUDP <=> ADP + dUTP (R02331, EC 2.7.4.6). Catalysed by nucleoside-diphosphate kinase: ndk.

Guanine ribonucleotide degradation, GMP => Urate (module M00959, partly present)
1) GMP => Guanosine. Reaction R01227. No gene is listed for this step.
2) Guanosine <=> Guanine. Guanosine + Orthophosphate <=> Guanine + alpha-D-Ribose 1-phosphate (R02147, EC 2.4.2.1). Catalysed by purine-nucleoside phosphorylase: deoD (LC705_00309).
3) Guanine => Xanthine. Guanine + H2O <=> Xanthine + Ammonia (R01676, EC 3.5.4.3). Catalysed by guanine deaminase: guaD (LC705_01168).
4) Xanthine => Urate. Reaction R02103 or R02107. No gene is listed for this step.

Further reactions
  Adenosine => Inosine. Adenosine + H2O <=> Inosine + Ammonia (R01560, EC 3.5.4.4). Catalysed by adenosine deaminase: add (LC705_02199).
  Inosine <=> Hypoxanthine. Inosine + Orthophosphate <=> Hypoxanthine + alpha-D-Ribose 1-phosphate (R01863, EC 2.4.2.1). Catalysed by purine-nucleoside phosphorylase: deoD.
  D-Ribose 5-phosphate => 5-Phospho-alpha-D-ribose 1-diphosphate. ATP + D-Ribose 5-phosphate <=> AMP + 5-Phospho-alpha-D-ribose 1-diphosphate (R01049, EC 2.7.6.1). Catalysed by ribose-phosphate pyrophosphokinase: prsA (LC705_02569), prs (LC705_02870).
  1-(5'-Phosphoribosyl)-5-amino-4-imidazolecarboxamide <=> 5-Amino-4-imidazolecarboxyamide. 1-(5'-Phosphoribosyl)-5-amino-4-imidazolecarboxamide + Diphosphate <=> 5-Amino-4-imidazolecarboxyamide + 5-Phospho-alpha-D-ribose 1-diphosphate (R04378, EC 2.4.2.7). Catalysed by adenine phosphoribosyltransferase: apt (LC705_01578).
  Hypoxanthine => IMP. IMP + Diphosphate <=> Hypoxanthine + 5-Phospho-alpha-D-ribose 1-diphosphate (R01132, EC 2.4.2.8). Catalysed by hypoxanthine phosphoribosyltransferase: hpt (LC705_02519).
  Adenine <=> Deoxyadenosine. Deoxyadenosine + Orthophosphate <=> Adenine + 2-Deoxy-D-ribose 1-phosphate (R02557, EC 2.4.2.1). Catalysed by purine-nucleoside phosphorylase: deoD.
  dAMP <=> dADP. ATP + dAMP <=> ADP + dADP (R01547, EC 2.7.4.3). Catalysed by adenylate kinase: adk.
  Deoxyadenosine => Deoxyinosine. Deoxyadenosine + H2O <=> Deoxyinosine + Ammonia (R02556, EC 3.5.4.4). Catalysed by adenosine deaminase: add.
  Deoxyinosine <=> Hypoxanthine. Deoxyinosine + Orthophosphate <=> Hypoxanthine + 2-Deoxy-D-ribose 1-phosphate (R02748, EC 2.4.2.1). Catalysed by purine-nucleoside phosphorylase: deoD.
  AMP <=> Adenine. AMP + Diphosphate <=> Adenine + 5-Phospho-alpha-D-ribose 1-diphosphate (R00190, EC 2.4.2.7). Catalysed by adenine phosphoribosyltransferase: apt.
  Adenosine <=> Adenine. Adenosine + Orthophosphate <=> Adenine + alpha-D-Ribose 1-phosphate (R01561, EC 2.4.2.1). Catalysed by purine-nucleoside phosphorylase: deoD.
  Xanthine => Xanthosine 5'-phosphate. Xanthosine 5'-phosphate + Diphosphate <=> Xanthine + 5-Phospho-alpha-D-ribose 1-diphosphate (R02142, EC 2.4.2.22, 2.4.2.8). Catalysed by hypoxanthine phosphoribosyltransferase: hpt; xanthine phosphoribosyltransferase: xpt (LC705_01153).
  Xanthosine <=> Xanthine. Xanthosine + Orthophosphate <=> Xanthine + alpha-D-Ribose 1-phosphate (R02297, EC 2.4.2.1). Catalysed by purine-nucleoside phosphorylase: deoD.
  P1,P4-Bis(5'-adenosyl)tetraphosphate => ADP. P1,P4-Bis(5'-adenosyl)tetraphosphate + H2O <=> 2 ADP (R00125, EC 3.6.1.41). Catalysed by bis(5'-nucleosyl)-tetraphosphatase (symmetrical): yqeK (LC705_01715).
  ATP => dATP. dATP + Thioredoxin disulfide + H2O <=> ATP + Thioredoxin (R02014, EC 1.17.4.2). Catalysed by ribonucleoside-triphosphate reductase (thioredoxin): rtpR (LC705_02286).
  ATP => dATP. ATP + Formate <=> dATP + CO2 + H2O (R11634, EC 1.1.98.6). Catalysed by ribonucleoside-triphosphate reductase (formate): nrdD (LC705_00140).
  GMP => IMP. IMP + Ammonia + NADP+ <=> GMP + NADPH + H+ (R01134, EC 1.7.1.7). Catalysed by GMP reductase: guaC (LC705_00924).
  Guanine => GMP. GMP + Diphosphate <=> Guanine + 5-Phospho-alpha-D-ribose 1-diphosphate (R01229, EC 2.4.2.22, 2.4.2.8). Catalysed by hypoxanthine phosphoribosyltransferase: hpt; xanthine phosphoribosyltransferase: xpt.
  dGMP <=> dGDP. ATP + dGMP <=> ADP + dGDP (R02090, EC 2.7.4.8). Catalysed by guanylate kinase: gmk.
  N6-Succino-2-amino-2'-deoxyadenylate => dZMP. N6-Succino-2-amino-2'-deoxyadenylate <=> dZMP + Fumarate (R12851, EC 4.3.2.2). Catalysed by adenylosuccinate lyase: purB.
  dZMP => dZDP. dZMP + ATP <=> dZDP + ADP (R12852, EC 2.7.4.8). Catalysed by guanylate kinase: gmk.
  dZDP => dZTP. dZDP + ATP <=> dZTP + ADP (R12853, EC 2.7.4.6). Catalysed by nucleoside-diphosphate kinase: ndk.
  Deoxyguanosine <=> Guanine. Deoxyguanosine + Orthophosphate <=> Guanine + 2-Deoxy-D-ribose 1-phosphate (R01969, EC 2.4.2.1). Catalysed by purine-nucleoside phosphorylase: deoD.
  GTP => Guanosine 3'-diphosphate 5'-triphosphate. ATP + GTP <=> AMP + Guanosine 3'-diphosphate 5'-triphosphate (R00429, EC 2.7.6.5). Catalysed by GTP diphosphokinase / guanosine-3',5'-bis(diphosphate) 3'-diphosphatase: relA (LC705_01554); GTP pyrophosphokinase: relA (LC705_00915).
  Guanosine 3'-diphosphate 5'-triphosphate <=> Guanosine 3',5'-bis(diphosphate). Guanosine 3'-diphosphate 5'-triphosphate + H2O <=> Guanosine 3',5'-bis(diphosphate) + Orthophosphate (R03409, EC 3.6.1.11, 3.6.1.40). Catalysed by exopolyphosphatase / guanosine-5'-triphosphate,3'-diphosphate pyrophosphatase: ppx (LC705_02607), ppx (LC705_02610).
  Guanosine 3',5'-bis(diphosphate) <=> GDP. Guanosine 3',5'-bis(diphosphate) + H2O <=> GDP + Diphosphate (R00336, EC 3.1.7.2). Catalysed by GTP diphosphokinase / guanosine-3',5'-bis(diphosphate) 3'-diphosphatase: relA.
  GTP => dGTP. dGTP + Thioredoxin disulfide + H2O <=> GTP + Thioredoxin (R02020, EC 1.17.4.2). Catalysed by ribonucleoside-triphosphate reductase (thioredoxin): rtpR.
  GTP => dGTP. GTP + Formate <=> dGTP + CO2 + H2O (R11633, EC 1.1.98.6). Catalysed by ribonucleoside-triphosphate reductase (formate): nrdD.
  IDP <=> ITP. ATP + IDP <=> ADP + ITP (R00722, EC 2.7.4.6). Catalysed by nucleoside-diphosphate kinase: ndk.
  ADP-ribose => D-Ribose 5-phosphate. ADP-ribose + H2O <=> AMP + D-Ribose 5-phosphate (R01054, EC 3.6.1.13, 3.6.1.-). Catalysed by ADP-ribose diphosphatase: nudF (LC705_01315), nudF (LC705_01464).
  alpha-D-Ribose 1-phosphate <=> D-Ribose 5-phosphate (R01057, EC 5.4.2.2, 5.4.2.7). Catalysed by phosphoglucomutase: pgm (LC705_00969); phosphopentomutase: deoB (LC705_00308), deoB (LC705_02350).
  dIDP <=> dITP. ATP + dIDP <=> ADP + dITP (R03530, EC 2.7.4.6). Catalysed by nucleoside-diphosphate kinase: ndk.
  2',3'-Cyclic AMP => 3'-AMP. 2',3'-Cyclic AMP + H2O <=> 3'-AMP (R03537, EC 3.1.4.16). Catalysed by 2',3'-cyclic-nucleotide 2'-phosphodiesterase / 3'-nucleotidase: ycjM (LC705_01383).
  3'-AMP => Adenosine. 3'-AMP + H2O <=> Adenosine + Orthophosphate (R01562, EC 3.1.3.6). Catalysed by 2',3'-cyclic-nucleotide 2'-phosphodiesterase / 3'-nucleotidase: ycjM.
  2',3'-Cyclic GMP => Guanosine 3'-phosphate. 2',3'-Cyclic GMP + H2O <=> Guanosine 3'-phosphate (R05135, EC 3.1.4.16). Catalysed by 2',3'-cyclic-nucleotide 2'-phosphodiesterase / 3'-nucleotidase: ycjM.
  Guanosine 3'-phosphate => Guanosine. Guanosine 3'-phosphate + H2O <=> Guanosine + Orthophosphate (R02148, EC 3.1.3.6). Catalysed by 2',3'-cyclic-nucleotide 2'-phosphodiesterase / 3'-nucleotidase: ycjM.

Modules complete in this genome
  De novo purine biosynthesis, PRPP + glutamine => IMP (M00048)
  Adenine ribonucleotide biosynthesis, IMP => ADP,ATP (M00049)
  Guanine ribonucleotide biosynthesis, IMP => GDP,GTP (M00050)
  Deoxyribonucleotide biosynthesis, ADP/GDP/CDP/UDP => dATP/dGTP/dCTP/dUTP (M00053)
  PRPP biosynthesis, ribose-5P => PRPP (M00005)
